One subsystem of AGORA2 Campylobacter coli JV20, a genome-scale metabolic model of Campylobacter coli JV20, version 2.01: 117 reactions and 103 genes.

1. Demand for ATP, Cytosolic
   ATP + H2O -> ADP + H+ + phosphate  (cytosol)

2. DNA replication
   -> DNA replication  (cytosol)
   Genes: (864566.3.peg.1580 and 864566.3.peg.1612 and 864566.3.peg.1736 and 864566.3.peg.1738 and 864566.3.peg.178 and 864566.3.peg.322 and 864566.3.peg.49 and 864566.3.peg.937 and 864566.3.peg.938 and 864566.3.peg.939 and 864566.3.peg.989) or (864566.3.peg.1580 and 864566.3.peg.1612 and 864566.3.peg.1736 and 864566.3.peg.178 and 864566.3.peg.265 and 864566.3.peg.322 and 864566.3.peg.49 and 864566.3.peg.937 and 864566.3.peg.938 and 864566.3.peg.939 and 864566.3.peg.989) or (864566.3.peg.1580 and 864566.3.peg.1612 and 864566.3.peg.1738 and 864566.3.peg.178 and 864566.3.peg.265 and 864566.3.peg.322 and 864566.3.peg.49 and 864566.3.peg.822 and 864566.3.peg.823 and 864566.3.peg.937 and 864566.3.peg.938 and 864566.3.peg.939 and 864566.3.peg.989)

3. Protein biosynthesis
   -> Protein biosynthesis  (cytosol)
   Genes: 864566.3.peg.1008 and 864566.3.peg.1067 and 864566.3.peg.1137 and 864566.3.peg.1158 and 864566.3.peg.1159 and 864566.3.peg.1260 and 864566.3.peg.1300 and 864566.3.peg.1318 and 864566.3.peg.1319 and 864566.3.peg.1328 and 864566.3.peg.1331 and 864566.3.peg.1378 and 864566.3.peg.1399 and 864566.3.peg.1403 and 864566.3.peg.1404 and 864566.3.peg.1405 and 864566.3.peg.1406 and 864566.3.peg.141 and 864566.3.peg.1419 and 864566.3.peg.1420 and 864566.3.peg.1434 and 864566.3.peg.1498 and 864566.3.peg.1550 and 864566.3.peg.1569 and 864566.3.peg.158 and 864566.3.peg.1598 and 864566.3.peg.1604 and 864566.3.peg.1608 and 864566.3.peg.165 and 864566.3.peg.245 and 864566.3.peg.264 and 864566.3.peg.266 and 864566.3.peg.278 and 864566.3.peg.280 and 864566.3.peg.29 and 864566.3.peg.417 and 864566.3.peg.418 and 864566.3.peg.442 and 864566.3.peg.474 and 864566.3.peg.511 and 864566.3.peg.549 and 864566.3.peg.577 and 864566.3.peg.587 and 864566.3.peg.614 and 864566.3.peg.639 and 864566.3.peg.640 and 864566.3.peg.763 and 864566.3.peg.764 and 864566.3.peg.765 and 864566.3.peg.766 and 864566.3.peg.768 and 864566.3.peg.782 and 864566.3.peg.851 and 864566.3.peg.852 and 864566.3.peg.90 and 864566.3.peg.966 and 864566.3.peg.967 and 864566.3.peg.968 and 864566.3.peg.969 and 864566.3.peg.970 and 864566.3.peg.971 and 864566.3.peg.972 and 864566.3.peg.973 and 864566.3.peg.974 and 864566.3.peg.975 and 864566.3.peg.976 and 864566.3.peg.977 and 864566.3.peg.978 and 864566.3.peg.979 and 864566.3.peg.980 and 864566.3.peg.981 and 864566.3.peg.982 and 864566.3.peg.983 and 864566.3.peg.984 and 864566.3.peg.985 and 864566.3.peg.986

4. RNA transcription
   -> RNA transcription  (cytosol)
   Genes: (864566.3.peg.1388 and 864566.3.peg.1407 and 864566.3.peg.1408 and 864566.3.peg.1607 and 864566.3.peg.353 and 864566.3.peg.410 and 864566.3.peg.472 and 864566.3.peg.473 and 864566.3.peg.560 and 864566.3.peg.767 and 864566.3.peg.809 and 864566.3.peg.819 and 864566.3.peg.891) or (864566.3.peg.1388 and 864566.3.peg.1407 and 864566.3.peg.1408 and 864566.3.peg.1607 and 864566.3.peg.353 and 864566.3.peg.410 and 864566.3.peg.473 and 864566.3.peg.560 and 864566.3.peg.767 and 864566.3.peg.809 and 864566.3.peg.819)

Boundary reactions, cytosol, leaves the system: 4-Hydroxy-benzyl alcohol; 5-deoxyribose; S-Adenosyl-4-methylthio-2-oxobutanoate; Biotin; 5-Deoxyadenosine; KDO(2)-lipid IV(A) with laurate.

Boundary reactions, cytosol, both ways: 4,5-dihydroxy-2,3-pentanedione; Produced biomass; Sulfur.

Boundary reactions, extracellular space, both ways: (S)-propane-1,2-diol; 4-Aminobenzoate; 7-Aminoclonazepam; Acetate; Adenine; 2-Oxoglutarate; L-alanine; L-alanyl-L-aspartate; L-alanyl-L-glutamine; L-alanyl-L-glutamate; L-alanylglycine; L-alanyl-L-histidine; L-alanyl-L-leucine; L-alanyl-L-threonine; 7-Amino Nitrozepam; L-asparagine; arsenite; arsenate; L-aspartate; Biotin; calcium(2+); Cadmium; L-cysteinylglycine; Chloramphenicol; Chloride; Carbon dioxide; Co2+; Cu2+; L-cysteine; Clonazepam; Fe2+; Fe3+; Formate; L-fucose; Fumarate; glycolaldehyde; D-glucose; L-glutamine; L-glutamate; Glycine; Glycyl-L-asparagine; Glycyl-L-aspartate; Gly-Cys; Glycyl-L-glutamine; Glycyl-L-glutamate; Glycylleucine; Glycyl-L-methionine; Glycylphenylalanine; Glycylproline; Glycyl-L-tyrosine; Guanine; proton; Water; Hydrogen sulfide; L-histidine; Hypoxanthine; L-isoleucine; potassium; D-lactate; L-lactate; L-leucine; L-malate; D-Methionine; L-methionine; L-methionyl-L-alanine; L-Methionine Sulfoxide; magnesium; Mn2+; Menaquinone 7; Menaquinone 8; Sodium; Nicotinate; Nicotinamide; Nitrosochloramphenicol; Ammonium; Nitrite; Nitrate; Nitrazepam, Benzalin, Neozepam; O2; L-phenylalanine; hydrogenphosphate; (R)-Pantothenate; Propionate; Diphosphate; L-proline; Pyridoxamine; Pyridoxal; Pyridoxine; Pyruvate; Ubiquinone-8; L-serine; Siroheme; sulfate; Succinate; Thiamin; Thymidine; trimethylamine; Trimethylamine N-oxide; L-tryptophan; L-tyrosine; uracil; Urea; L-valine; Zinc.

Subsystem: Exchange/demand reaction